lane122s000607_bin.3.o (franciscozorrilla/soil_auxo): Glutamate metabolism
Organism: an organism or community that the file does not name
4 reactions and 6 genes.
The model file names no subsystems; reactions are grouped by the subsystem or pathway that their identifiers have in BiGG, VMH, KEGG or MetaCyc, so a group may be only a fragment of its pathway.

reaction | equation | compartment | EC | gene rule | PMID
Glutamine synthetase | ATP + L-Glutamate + Ammonium => ADP + L-Glutamine + H+ + Phosphate | cytosol | 6.3.1.2 | k141_450236_flag_1_multi_1_9616_len_1989_1 or k141_726625_flag_1_multi_3_0000_len_3574_5 | -
Glutaminase | L-Glutamine + H2O => L-Glutamate + Ammonium | cytosol | 1.4.1.13, 1.4.7.1, 3.5.1.2, 3.5.1.38, 4.3.3.6, 6.3.4.2, 6.3.5.2, 6.3.5.4, 6.3.5.5 | k141_321064_flag_1_multi_4_0000_len_8154_2 or k141_501709_flag_1_multi_4_0000_len_3018_2 | -
Glutamate dehydrogenase  NAD | L-Glutamate + H2O + Nicotinamide adenine dinucleotide <=> 2-Oxoglutarate + H+ + Nicotinamide adenine dinucleotide - reduced + Ammonium | cytosol | 1.4.1.2, 1.4.1.3, 1.4.1.4 | k141_6927_flag_1_multi_2_0000_len_3599_1 | -
Glutamate synthase (NADPH) | 2-Oxoglutarate + L-Glutamine + H+ + Nicotinamide adenine dinucleotide phosphate - reduced => 2 L-Glutamate + Nicotinamide adenine dinucleotide phosphate | cytosol | 1.4.1.13 | k141_736961_flag_1_multi_2_0000_len_2879_2 | -